AGORA2 Bacteroides xylanisolvens SD CC 1b: Transport, periplasmatic (part 5 of 5)
Organism: Bacteroides xylanisolvens SD CC 1b
907 reactions.

reaction | equation | compartment | EC | gene rule | PMID
R_6OH_WARFtepp: beta-glucuronidase reaction product export R-6-Hydroxywarfarin, periplasmatic | R-6-Hydroxywarfarin [cytosol] => R-6-Hydroxywarfarin [periplasm] | several | - | - | -
R_6OH_WARFtex: R-6-Hydroxywarfarin diffusion extracellular to periplasm | R-6-Hydroxywarfarin [extracellular space] <=> R-6-Hydroxywarfarin [periplasm] | several | - | - | -
R_7OH_WARF_GLCtex: R-7-Hydroxy Warfarin Glucuronate diffusion extracellular to periplasm | R-7-Hydroxy Warfarin Glucuronate [extracellular space] <=> R-7-Hydroxy Warfarin Glucuronate [periplasm] | several | - | - | -
R_7OH_WARF_GLCt2pp: Glucuronate transport in via proton symport R-7-Hydroxy Warfarin Glucuronate, periplasmatic | R-7-Hydroxy Warfarin Glucuronate [periplasm] + H+ [periplasm] => R-7-Hydroxy Warfarin Glucuronate [cytosol] + H+ [cytosol] | several | - | - | -
R_7OH_WARFtepp: beta-glucuronidase reaction product export R-7-Hydroxywarfarin, periplasmatic | R-7-Hydroxywarfarin [cytosol] => R-7-Hydroxywarfarin [periplasm] | several | - | - | -
R_7OH_WARFtex: R-7-Hydroxywarfarin diffusion extracellular to periplasm | R-7-Hydroxywarfarin [extracellular space] <=> R-7-Hydroxywarfarin [periplasm] | several | - | - | -
R_8OH_WARF_GLCtex: R-8-Hydroxywarfarin Glucuronate diffusion extracellular to periplasm | R-8-Hydroxywarfarin Glucuronate [extracellular space] <=> R-8-Hydroxywarfarin Glucuronate [periplasm] | several | - | - | -
R_8OH_WARF_GLCt2pp: Glucuronate transport in via proton symport R-8-Hydroxywarfarin Glucuronate, periplasmatic | R-8-Hydroxywarfarin Glucuronate [periplasm] + H+ [periplasm] => R-8-Hydroxywarfarin Glucuronate [cytosol] + H+ [cytosol] | several | - | - | -
R_8OH_WARFtepp: beta-glucuronidase reaction product export R-8-Hydroxywarfarin, periplasmatic | R-8-Hydroxywarfarin [cytosol] => R-8-Hydroxywarfarin [periplasm] | several | - | - | -
R_8OH_WARFtex: R-8-Hydroxywarfarin diffusion extracellular to periplasm | R-8-Hydroxywarfarin [extracellular space] <=> R-8-Hydroxywarfarin [periplasm] | several | - | - | -
SALCNtex: Salicin diffusion extracellular to periplasm | Salicin [extracellular space] <=> Salicin [periplasm] | several | - | - | -
SALCptspp: salicin transport via PEP:Pyr PTS, periplasmatic | Phosphoenolpyruvate [cytosol] + Salicin [periplasm] => Pyruvate [cytosol] + Salicin 6-phosphate [cytosol] | several | - | - | -
SBT_Dtex: D-glucitol diffusion extracellular to periplasm | D-glucitol [extracellular space] <=> D-glucitol [periplasm] | several | - | - | -
SBTt6pp: D sorbitol transport in via proton symport, periplasmatic | H+ [periplasm] + D-glucitol [periplasm] <=> H+ [cytosol] + D-glucitol [cytosol] | several | - | - | -
SB_611855tepp: beta-glucuronidase reaction product export Sb-611855 (Intermediate Of M3), periplasmatic | Sb-611855 (Intermediate Of M3) [cytosol] => Sb-611855 (Intermediate Of M3) [periplasm] | several | - | - | -
SB_611855tex: Sb-611855 (Intermediate Of M3) diffusion extracellular to periplasm | Sb-611855 (Intermediate Of M3) [extracellular space] <=> Sb-611855 (Intermediate Of M3) [periplasm] | several | - | - | -
SB_Ytepp: beta-glucuronidase reaction product export Sb_Y (Intermediate Of M4), periplasmatic | Sb_Y (Intermediate Of M4) [cytosol] => Sb_Y (Intermediate Of M4) [periplasm] | several | - | - | -
SB_Ytex: Sb_Y (Intermediate Of M4) diffusion extracellular to periplasm | Sb_Y (Intermediate Of M4) [extracellular space] <=> Sb_Y (Intermediate Of M4) [periplasm] | several | - | - | -
SCH_488128tex: SCH 488128 diffusion extracellular to periplasm | SCH 488128 [extracellular space] <=> SCH 488128 [periplasm] | several | - | - | -
SCH_488128t2pp: Glucuronate transport in via proton symport SCH 488128, periplasmatic | H+ [periplasm] + SCH 488128 [periplasm] => H+ [cytosol] + SCH 488128 [cytosol] | several | - | - | -
SCH_57871_GLCtex: SCH 57871 Glucuronide diffusion extracellular to periplasm | SCH 57871 Glucuronide [extracellular space] <=> SCH 57871 Glucuronide [periplasm] | several | - | - | -
SCH_57871_GLCt2pp: Glucuronate transport in via proton symport SCH 57871 Glucuronide, periplasmatic | H+ [periplasm] + SCH 57871 Glucuronide [periplasm] => H+ [cytosol] + SCH 57871 Glucuronide [cytosol] | several | - | - | -
SCH_57871tepp: beta-glucuronidase reaction product export SCH 57871, periplasmatic | SCH 57871 [cytosol] => SCH 57871 [periplasm] | several | - | - | -
SCH_57871tex: SCH 57871 diffusion extracellular to periplasm | SCH 57871 [extracellular space] <=> SCH 57871 [periplasm] | several | - | - | -
SFND_1689_GLCtex: Nw 1689 Acyl Glucuronide diffusion extracellular to periplasm | Nw 1689 Acyl Glucuronide [extracellular space] <=> Nw 1689 Acyl Glucuronide [periplasm] | several | - | - | -
SFND_1689_GLCt2pp: Glucuronate transport in via proton symport Nw 1689 Acyl Glucuronide, periplasmatic | H+ [periplasm] + Nw 1689 Acyl Glucuronide [periplasm] => H+ [cytosol] + Nw 1689 Acyl Glucuronide [cytosol] | several | - | - | -
SFND_1689tepp: beta-glucuronidase reaction product export Nw 1689 (N-Dealkylated Safinamide), periplasmatic | Nw 1689 (N-Dealkylated Safinamide) [cytosol] => Nw 1689 (N-Dealkylated Safinamide) [periplasm] | several | - | - | -
SFND_1689tex: Nw 1689 (N-Dealkylated Safinamide) diffusion extracellular to periplasm | Nw 1689 (N-Dealkylated Safinamide) [extracellular space] <=> Nw 1689 (N-Dealkylated Safinamide) [periplasm] | several | - | - | -
SFTZ_GLCtex: Sulfathiazole Glucuronide diffusion extracellular to periplasm | Sulfathiazole Glucuronide [extracellular space] <=> Sulfathiazole Glucuronide [periplasm] | several | - | - | -
SFTZ_GLCt2pp: Glucuronate transport in via proton symport Sulfathiazole Glucuronide, periplasmatic | H+ [periplasm] + Sulfathiazole Glucuronide [periplasm] => H+ [cytosol] + Sulfathiazole Glucuronide [cytosol] | several | - | - | -
SFTZtepp: beta-glucuronidase reaction product export Sulfathiazole, periplasmatic | Sulfathiazole [cytosol] => Sulfathiazole [periplasm] | several | - | - | -
SFTZtex: Sulfathiazole diffusion extracellular to periplasm | Sulfathiazole [extracellular space] <=> Sulfathiazole [periplasm] | several | - | - | -
SHEMEtex: Siroheme diffusion extracellular to periplasm | Siroheme [extracellular space] <=> Siroheme [periplasm] | several | - | - | -
SIMVGLUCtex: simvastatin-acyl-glucuronide diffusion extracellular to periplasm | simvastatin-acyl-glucuronide [extracellular space] <=> simvastatin-acyl-glucuronide [periplasm] | several | - | - | -
SIMVGLUCt2pp: Glucuronate transport in via proton symport simvastatin-acyl-glucuronide, periplasmatic | H+ [periplasm] + simvastatin-acyl-glucuronide [periplasm] => H+ [cytosol] + simvastatin-acyl-glucuronide [cytosol] | several | - | - | -
SMAP_GLCtex: 2-Sulfamoylacetylphenol Glucuronide diffusion extracellular to periplasm | 2-Sulfamoylacetylphenol Glucuronide [extracellular space] <=> 2-Sulfamoylacetylphenol Glucuronide [periplasm] | several | - | - | -
SMAP_GLCt2pp: Glucuronate transport in via proton symport 2-Sulfamoylacetylphenol Glucuronide, periplasmatic | H+ [periplasm] + 2-Sulfamoylacetylphenol Glucuronide [periplasm] => H+ [cytosol] + 2-Sulfamoylacetylphenol Glucuronide [cytosol] | several | - | - | -
SMAPtepp: beta-glucuronidase reaction product export 2-Sulfamoylacetylphenol, periplasmatic | 2-Sulfamoylacetylphenol [cytosol] => 2-Sulfamoylacetylphenol [periplasm] | several | - | - | -
SMAPtex: 2-Sulfamoylacetylphenol diffusion extracellular to periplasm | 2-Sulfamoylacetylphenol [extracellular space] <=> 2-Sulfamoylacetylphenol [periplasm] | several | - | - | -
SMVACIDtepp: beta-glucuronidase reaction product export simvastatin dihydroxy acid form, periplasmatic | simvastatin dihydroxy acid form [cytosol] => simvastatin dihydroxy acid form [periplasm] | several | - | - | -
SMVACIDtex: simvastatin dihydroxy acid form diffusion extracellular to periplasm | simvastatin dihydroxy acid form [extracellular space] <=> simvastatin dihydroxy acid form [periplasm] | several | - | - | -
SN38Gtex: SN38 glucuronide diffusion extracellular to periplasm | SN38 glucuronide [extracellular space] <=> SN38 glucuronide [periplasm] | several | - | - | -
SN38Gt2pp: Glucuronate transport in via proton symport SN38 glucuronide, periplasmatic | H+ [periplasm] + SN38 glucuronide [periplasm] => H+ [cytosol] + SN38 glucuronide [cytosol] | several | - | - | -
SN38tepp: beta-glucuronidase reaction product export SN-38 (active metabolite of irinotecan), periplasmatic | SN-38 [cytosol] => SN-38 [periplasm] | several | - | - | -
SN38tex: SN-38 diffusion extracellular to periplasm | SN-38 [extracellular space] <=> SN-38 [periplasm] | several | - | - | -
SO4tex: sulfate diffusion extracellular to periplasm | sulfate [extracellular space] <=> sulfate [periplasm] | several | - | - | -
SO4t2pp: sulfate transport in via proton symport, periplasmatic | H+ [periplasm] + sulfate [periplasm] <=> H+ [cytosol] + sulfate [cytosol] | several | - | - | -
SPMDtex: Spermidine diffusion extracellular to periplasm | Spermidine [extracellular space] <=> Spermidine [periplasm] | several | - | - | -
SPMDabcpp: spermidine transport via ABC system, periplasmatic | ATP [cytosol] + H2O [cytosol] + Spermidine [periplasm] => ADP [cytosol] + H+ [cytosol] + phosphate [cytosol] + Spermidine [cytosol] | several | 3.6.3.31 | - | -
SPZ_GLCtex: Sulfinpyrazone Glucuronide diffusion extracellular to periplasm | Sulfinpyrazone Glucuronide [extracellular space] <=> Sulfinpyrazone Glucuronide [periplasm] | several | - | - | -
SPZ_GLCt2pp: Glucuronate transport in via proton symport Sulfinpyrazone Glucuronide, periplasmatic | H+ [periplasm] + Sulfinpyrazone Glucuronide [periplasm] => H+ [cytosol] + Sulfinpyrazone Glucuronide [cytosol] | several | - | - | -
SPZ_SFN_GLCtex: Sulfinpyrazone Sulfone Glucuronide diffusion extracellular to periplasm | Sulfinpyrazone Sulfone Glucuronide [extracellular space] <=> Sulfinpyrazone Sulfone Glucuronide [periplasm] | several | - | - | -
SPZ_SFN_GLCt2pp: Glucuronate transport in via proton symport Sulfinpyrazone Sulfone Glucuronide, periplasmatic | H+ [periplasm] + Sulfinpyrazone Sulfone Glucuronide [periplasm] => H+ [cytosol] + Sulfinpyrazone Sulfone Glucuronide [cytosol] | several | - | - | -
SPZ_SFNtepp: beta-glucuronidase reaction product export Sulfinpyrazone Sulfone, periplasmatic | Sulfinpyrazone Sulfone [cytosol] => Sulfinpyrazone Sulfone [periplasm] | several | - | - | -
SPZ_SFNtex: Sulfinpyrazone Sulfone diffusion extracellular to periplasm | Sulfinpyrazone Sulfone [extracellular space] <=> Sulfinpyrazone Sulfone [periplasm] | several | - | - | -
SPZtepp: beta-glucuronidase reaction product export Sulfinpyrazone, periplasmatic | Sulfinpyrazone [cytosol] => Sulfinpyrazone [periplasm] | several | - | - | -
SPZtex: Sulfinpyrazone diffusion extracellular to periplasm | Sulfinpyrazone [extracellular space] <=> Sulfinpyrazone [periplasm] | several | - | - | -
SRVtex: Sorivudine diffusion extracellular to periplasm | Sorivudine [extracellular space] <=> Sorivudine [periplasm] | several | - | - | -
SRVt2pp: Sorivudine transport in via proton symport, periplasmatic | H+ [periplasm] + Sorivudine [periplasm] => H+ [cytosol] + Sorivudine [cytosol] | several | - | - | -
STG_M3tex: Sitagliptin M3 (Ether Glucuronide Conjugate Of A Hydroxylated Derivative) diffusion extracellular to periplasm | Sitagliptin M3 (Ether Glucuronide Conjugate Of A Hydroxylated Derivative) [extracellular space] <=> Sitagliptin M3 (Ether Glucuronide Conjugate Of A Hydroxylated Derivative) [periplasm] | several | - | - | -
STG_M3t2pp: Glucuronate transport in via proton symport Sitagliptin M3 (Ether Glucuronide Conjugate Of A Hydroxylated Derivative), periplasm... <Preview truncated at 128 characters> | H+ [periplasm] + Sitagliptin M3 (Ether Glucuronide Conjugate Of A Hydroxylated Derivative) [periplasm] => H+ [cytosol] + Sitagliptin M3 (Ether Glucuronide Conjugate Of A Hydroxylated Derivative) [cytosol] | several | - | - | -
STG_M4tex: Sitagliptin M4 (N-Carbomyl Glucuronide Conjugate) diffusion extracellular to periplasm | Sitagliptin M4 (N-Carbomyl Glucuronide Conjugate) [extracellular space] <=> Sitagliptin M4 (N-Carbomyl Glucuronide Conjugate) [periplasm] | several | - | - | -
STG_M4t2pp: Glucuronate transport in via proton symport Sitagliptin M4 (N-Carbomyl Glucuronide Conjugate), periplasmatic | H+ [periplasm] + Sitagliptin M4 (N-Carbomyl Glucuronide Conjugate) [periplasm] => H+ [cytosol] + Sitagliptin M4 (N-Carbomyl Glucuronide Conjugate) [cytosol] | several | - | - | -
STGtepp: beta-glucuronidase reaction product export Sitagliptin, periplasmatic | Sitagliptin [cytosol] => Sitagliptin [periplasm] | several | - | - | -
STGtex: Sitagliptin diffusion extracellular to periplasm | Sitagliptin [extracellular space] <=> Sitagliptin [periplasm] | several | - | - | -
STYStex: Stachyose diffusion extracellular to periplasm | Stachyose [extracellular space] <=> Stachyose [periplasm] | several | - | - | -
STYSabcpp: stachyose transport via ABC system (import), periplasmatic | ATP [cytosol] + H2O [cytosol] + Stachyose [periplasm] => ADP [cytosol] + H+ [cytosol] + phosphate [cytosol] + Stachyose [cytosol] | several | - | - | -
SUCCtex: Succinate diffusion extracellular to periplasm | Succinate [extracellular space] <=> Succinate [periplasm] | several | - | - | -
SUCCt2rpp: succinate transport via proton symport, periplasmatic | H+ [periplasm] + Succinate [periplasm] <=> H+ [cytosol] + Succinate [cytosol] | several | - | - | -
SUCRtex: Sucrose diffusion extracellular to periplasm | Sucrose [extracellular space] <=> Sucrose [periplasm] | several | - | - | -
SUCRt2pp: sucrose transport in via proton symport, periplasmatic | H+ [periplasm] + Sucrose [periplasm] => H+ [cytosol] + Sucrose [cytosol] | several | - | - | -
S_4OH_WARF_GLCtex: S-4-Hydroxywarfarin Glucuronate diffusion extracellular to periplasm | S-4-Hydroxywarfarin Glucuronate [extracellular space] <=> S-4-Hydroxywarfarin Glucuronate [periplasm] | several | - | - | -
S_4OH_WARF_GLCt2pp: Glucuronate transport in via proton symport S-4-Hydroxywarfarin Glucuronate, periplasmatic | S-4-Hydroxywarfarin Glucuronate [periplasm] + H+ [periplasm] => S-4-Hydroxywarfarin Glucuronate [cytosol] + H+ [cytosol] | several | - | - | -
S_4OH_WARFtepp: beta-glucuronidase reaction product export S-4-Hydroxywarfarin, periplasmatic | S-4-Hydroxywarfarin [cytosol] => S-4-Hydroxywarfarin [periplasm] | several | - | - | -
S_4OH_WARFtex: S-4-Hydroxywarfarin diffusion extracellular to periplasm | S-4-Hydroxywarfarin [extracellular space] <=> S-4-Hydroxywarfarin [periplasm] | several | - | - | -
S_6OH_WARF_GLCtex: S-6-Hydroxywarfarin Glucuronate diffusion extracellular to periplasm | S-6-Hydroxywarfarin Glucuronate [extracellular space] <=> S-6-Hydroxywarfarin Glucuronate [periplasm] | several | - | - | -
S_6OH_WARF_GLCt2pp: Glucuronate transport in via proton symport S-6-Hydroxywarfarin Glucuronate, periplasmatic | S-6-Hydroxywarfarin Glucuronate [periplasm] + H+ [periplasm] => S-6-Hydroxywarfarin Glucuronate [cytosol] + H+ [cytosol] | several | - | - | -
S_6OH_WARFtepp: beta-glucuronidase reaction product export S-6-Hydroxywarfarin, periplasmatic | S-6-Hydroxywarfarin [cytosol] => S-6-Hydroxywarfarin [periplasm] | several | - | - | -
S_6OH_WARFtex: S-6-Hydroxywarfarin diffusion extracellular to periplasm | S-6-Hydroxywarfarin [extracellular space] <=> S-6-Hydroxywarfarin [periplasm] | several | - | - | -
TATtex: N-(2-Methyl-3-Chlorophenyl)-Anthranilic Acid diffusion extracellular to periplasm | N-(2-Methyl-3-Chlorophenyl)-Anthranilic Acid [extracellular space] <=> N-(2-Methyl-3-Chlorophenyl)-Anthranilic Acid [periplasm] | several | - | - | -
TATt2pp: Glucuronate transport in via proton symport N-(2-Methyl-3-Chlorophenyl)-Anthranilic Acid, periplasmatic | H+ [periplasm] + N-(2-Methyl-3-Chlorophenyl)-Anthranilic Acid [periplasm] => H+ [cytosol] + N-(2-Methyl-3-Chlorophenyl)-Anthranilic Acid [cytosol] | several | - | - | -
TAURtex: Taurine diffusion extracellular to periplasm | Taurine [extracellular space] <=> Taurine [periplasm] | several | - | - | -
TCHOLAtex: Taurocholate diffusion extracellular to periplasm | taurocholate [extracellular space] <=> taurocholate [periplasm] | several | - | - | -
TDCHOLAtex: taurochenodeoxycholate diffusion extracellular to periplasm | taurochenodeoxycholate [extracellular space] <=> taurochenodeoxycholate [periplasm] | several | - | - | -
TGZ_GLCtex: Troglitazone Glucuronide diffusion extracellular to periplasm | Troglitazone Glucuronide [extracellular space] <=> Troglitazone Glucuronide [periplasm] | several | - | - | -
TGZ_GLCt2pp: Glucuronate transport in via proton symport Troglitazone Glucuronide, periplasmatic | H+ [periplasm] + Troglitazone Glucuronide [periplasm] => H+ [cytosol] + Troglitazone Glucuronide [cytosol] | several | - | - | -
TGZtepp: beta-glucuronidase reaction product export Troglitazone, periplasmatic | Troglitazone [cytosol] => Troglitazone [periplasm] | several | - | - | -
TGZtex: Troglitazone diffusion extracellular to periplasm | Troglitazone [extracellular space] <=> Troglitazone [periplasm] | several | - | - | -
THSACMPtepp: beta-glucuronidase reaction product export thiomethyl-sulphoxide-conjugate-acetaminophen, periplasmatic | thiomethyl-sulphoxide-conjugate-acetaminophen [cytosol] => thiomethyl-sulphoxide-conjugate-acetaminophen [periplasm] | several | - | - | -
THSACMPtex: thiomethyl-sulphoxide-conjugate-acetaminophen diffusion extracellular to periplasm | thiomethyl-sulphoxide-conjugate-acetaminophen [extracellular space] <=> thiomethyl-sulphoxide-conjugate-acetaminophen [periplasm] | several | - | - | -
THYMDtex: Thymidine diffusion extracellular to periplasm | Thymidine [extracellular space] <=> Thymidine [periplasm] | several | - | - | -
THMDt2rpp: Thymidine Transport in via Proton Symport Reversible, periplasmatic | H+ [periplasm] + Thymidine [periplasm] <=> H+ [cytosol] + Thymidine [cytosol] | several | - | - | -
TLF_A_1Atepp: beta-glucuronidase reaction product export Tolfenamic Acid 1A, periplasmatic | Tolfenamic Acid 1A [cytosol] => Tolfenamic Acid 1A [periplasm] | several | - | - | -
TLF_A_1Atex: Tolfenamic Acid 1A diffusion extracellular to periplasm | Tolfenamic Acid 1A [extracellular space] <=> Tolfenamic Acid 1A [periplasm] | several | - | - | -
TLF_A_1Btepp: beta-glucuronidase reaction product export Tolfenamic Acid 1B, periplasmatic | Tolfenamic Acid 1B [cytosol] => Tolfenamic Acid 1B [periplasm] | several | - | - | -
TLF_A_1Btex: Tolfenamic Acid 1B diffusion extracellular to periplasm | Tolfenamic Acid 1B [extracellular space] <=> Tolfenamic Acid 1B [periplasm] | several | - | - | -
TLF_A_1Xtepp: beta-glucuronidase reaction product export Tolfenamic Acid 1X, periplasmatic | Tolfenamic Acid 1X [cytosol] => Tolfenamic Acid 1X [periplasm] | several | - | - | -
TLF_A_1Xtex: Tolfenamic Acid 1X diffusion extracellular to periplasm | Tolfenamic Acid 1X [extracellular space] <=> Tolfenamic Acid 1X [periplasm] | several | - | - | -
TLF_A_2Atepp: beta-glucuronidase reaction product export Tolfenamic Acid 2A, periplasmatic | Tolfenamic Acid 2A [cytosol] => Tolfenamic Acid 2A [periplasm] | several | - | - | -
TLF_A_2Atex: Tolfenamic Acid 2A diffusion extracellular to periplasm | Tolfenamic Acid 2A [extracellular space] <=> Tolfenamic Acid 2A [periplasm] | several | - | - | -
TLF_A_2tepp: beta-glucuronidase reaction product export Tolfenamic Acid 2, periplasmatic | Tolfenamic Acid 2 [cytosol] => Tolfenamic Acid 2 [periplasm] | several | - | - | -
TLF_A_2tex: Tolfenamic Acid 2 diffusion extracellular to periplasm | Tolfenamic Acid 2 [extracellular space] <=> Tolfenamic Acid 2 [periplasm] | several | - | - | -
TLF_A_3tepp: beta-glucuronidase reaction product export Tolfenamic Acid 3, periplasmatic | Tolfenamic Acid 3 [cytosol] => Tolfenamic Acid 3 [periplasm] | several | - | - | -
TLF_A_3tex: Tolfenamic Acid 3 diffusion extracellular to periplasm | Tolfenamic Acid 3 [extracellular space] <=> Tolfenamic Acid 3 [periplasm] | several | - | - | -
TLF_A_4tepp: beta-glucuronidase reaction product export Tolfenamic Acid 4, periplasmatic | Tolfenamic Acid 4 [cytosol] => Tolfenamic Acid 4 [periplasm] | several | - | - | -
TLF_A_4tex: Tolfenamic Acid 4 diffusion extracellular to periplasm | Tolfenamic Acid 4 [extracellular space] <=> Tolfenamic Acid 4 [periplasm] | several | - | - | -
TLF_A_M1tex: N-(2-Hydroxymethyl-3-Chlorophenyl)-Anthranilic Acid  diffusion extracellular to periplasm | N-(2-Hydroxymethyl-3-Chlorophenyl)-Anthranilic Acid [extracellular space] <=> N-(2-Hydroxymethyl-3-Chlorophenyl)-Anthranilic Acid [periplasm] | several | - | - | -
TLF_A_M1t2pp: Glucuronate transport in via proton symport N-(2-Hydroxymethyl-3-Chlorophenyl)-Anthranilic Acid, periplasmatic | H+ [periplasm] + N-(2-Hydroxymethyl-3-Chlorophenyl)-Anthranilic Acid [periplasm] => H+ [cytosol] + N-(2-Hydroxymethyl-3-Chlorophenyl)-Anthranilic Acid [cytosol] | several | - | - | -
TLF_A_M2tex: N-(2-Hydroxymethyl-3-Chloro-4-Hydroxyphenyl)-Anthranilic Acid  diffusion extracellular to periplasm | N-(2-Hydroxymethyl-3-Chloro-4-Hydroxyphenyl)-Anthranilic Acid [extracellular space] <=> N-(2-Hydroxymethyl-3-Chloro-4-Hydroxyphenyl)-Anthranilic Acid [periplasm] | several | - | - | -
TLF_A_M2t2pp: Glucuronate transport in via proton symport N-(2-Hydroxymethyl-3-Chloro-4-Hydroxyphenyl)-Anthranilic Acid, periplasmatic | H+ [periplasm] + N-(2-Hydroxymethyl-3-Chloro-4-Hydroxyphenyl)-Anthranilic Acid [periplasm] => H+ [cytosol] + N-(2-Hydroxymethyl-3-Chloro-4-Hydroxyphenyl)-Anthranilic Acid [cytosol] | several | - | - | -
TLF_A_M3tex: N-(2-Formyl-3-Chlorophenyl) Anthranilic Acid  diffusion extracellular to periplasm | N-(2-Formyl-3-Chlorophenyl) Anthranilic Acid [extracellular space] <=> N-(2-Formyl-3-Chlorophenyl) Anthranilic Acid [periplasm] | several | - | - | -
TLF_A_M3t2pp: Glucuronate transport in via proton symport N-(2-Formyl-3-Chlorophenyl) Anthranilic Acid, periplasmatic | H+ [periplasm] + N-(2-Formyl-3-Chlorophenyl) Anthranilic Acid [periplasm] => H+ [cytosol] + N-(2-Formyl-3-Chlorophenyl) Anthranilic Acid [cytosol] | several | - | - | -
TLF_A_M4Atex: Tolfenamic Acid M4A diffusion extracellular to periplasm | Tolfenamic Acid M4A [extracellular space] <=> Tolfenamic Acid M4A [periplasm] | several | - | - | -
TLF_A_M4At2pp: Glucuronate transport in via proton symport Tolfenamic Acid M4A, periplasmatic | H+ [periplasm] + Tolfenamic Acid M4A [periplasm] => H+ [cytosol] + Tolfenamic Acid M4A [cytosol] | several | - | - | -
TLF_A_M4tex: N-(2-Methyl-3- Chloro-4-Hydroxyphenyl)-Anthranilic Acid  diffusion extracellular to periplasm | N-(2-Methyl-3- Chloro-4-Hydroxyphenyl)-Anthranilic Acid [extracellular space] <=> N-(2-Methyl-3- Chloro-4-Hydroxyphenyl)-Anthranilic Acid [periplasm] | several | - | - | -
TLF_A_M4t2pp: Glucuronate transport in via proton symport N-(2-Methyl-3- Chloro-4-Hydroxyphenyl)-Anthranilic Acid, periplasmatic | H+ [periplasm] + N-(2-Methyl-3- Chloro-4-Hydroxyphenyl)-Anthranilic Acid [periplasm] => H+ [cytosol] + N-(2-Methyl-3- Chloro-4-Hydroxyphenyl)-Anthranilic Acid [cytosol] | several | - | - | -
TLF_A_M5Atex: Tolfenamic Acid M5A diffusion extracellular to periplasm | Tolfenamic Acid M5A [extracellular space] <=> Tolfenamic Acid M5A [periplasm] | several | - | - | -
TLF_A_M5At2pp: Glucuronate transport in via proton symport Tolfenamic Acid M5A, periplasmatic | H+ [periplasm] + Tolfenamic Acid M5A [periplasm] => H+ [cytosol] + Tolfenamic Acid M5A [cytosol] | several | - | - | -
TLF_A_M5Btex: Tolfenamic Acid M5B diffusion extracellular to periplasm | Tolfenamic Acid M5B [extracellular space] <=> Tolfenamic Acid M5B [periplasm] | several | - | - | -
TLF_A_M5Bt2pp: Glucuronate transport in via proton symport Tolfenamic Acid M5B, periplasmatic | H+ [periplasm] + Tolfenamic Acid M5B [periplasm] => H+ [cytosol] + Tolfenamic Acid M5B [cytosol] | several | - | - | -
TLF_A_M5tex: N-(2-Methyl-3-Chloro-5-Hydroxyphenyl)-Anthranilic Acid  diffusion extracellular to periplasm | N-(2-Methyl-3-Chloro-5-Hydroxyphenyl)-Anthranilic Acid [extracellular space] <=> N-(2-Methyl-3-Chloro-5-Hydroxyphenyl)-Anthranilic Acid [periplasm] | several | - | - | -
TLF_A_M5t2pp: Glucuronate transport in via proton symport N-(2-Methyl-3-Chloro-5-Hydroxyphenyl)-Anthranilic Acid, periplasmatic | H+ [periplasm] + N-(2-Methyl-3-Chloro-5-Hydroxyphenyl)-Anthranilic Acid [periplasm] => H+ [cytosol] + N-(2-Methyl-3-Chloro-5-Hydroxyphenyl)-Anthranilic Acid [cytosol] | several | - | - | -
TLF_A_M5tepp: beta-glucuronidase reaction product export N-(2-Methyl-3-Chloro-5-Hydroxyphenyl)-Anthranilic Acid, periplasmatic | N-(2-Methyl-3-Chloro-5-Hydroxyphenyl)-Anthranilic Acid [cytosol] => N-(2-Methyl-3-Chloro-5-Hydroxyphenyl)-Anthranilic Acid [periplasm] | several | - | - | -
TLF_A_M6tex: N-(2-Carboxy-3-Chlorophenyl)-Anthranilic Acid  diffusion extracellular to periplasm | N-(2-Carboxy-3-Chlorophenyl)-Anthranilic Acid [extracellular space] <=> N-(2-Carboxy-3-Chlorophenyl)-Anthranilic Acid [periplasm] | several | - | - | -
TLF_A_M6t2pp: Glucuronate transport in via proton symport N-(2-Carboxy-3-Chlorophenyl)-Anthranilic Acid, periplasmatic | H+ [periplasm] + N-(2-Carboxy-3-Chlorophenyl)-Anthranilic Acid [periplasm] => H+ [cytosol] + N-(2-Carboxy-3-Chlorophenyl)-Anthranilic Acid [cytosol] | several | - | - | -
TLF_A_M9tex: N-(2-Methyl-3-Chloro-4-Metoxyphenyl)-Anthranilic Acid  diffusion extracellular to periplasm | N-(2-Methyl-3-Chloro-4-Metoxyphenyl)-Anthranilic Acid [extracellular space] <=> N-(2-Methyl-3-Chloro-4-Metoxyphenyl)-Anthranilic Acid [periplasm] | several | - | - | -
TLF_A_M9t2pp: Glucuronate transport in via proton symport N-(2-Methyl-3-Chloro-4-Metoxyphenyl)-Anthranilic Acid, periplasmatic | H+ [periplasm] + N-(2-Methyl-3-Chloro-4-Metoxyphenyl)-Anthranilic Acid [periplasm] => H+ [cytosol] + N-(2-Methyl-3-Chloro-4-Metoxyphenyl)-Anthranilic Acid [cytosol] | several | - | - | -
TLF_Atepp: beta-glucuronidase reaction product export Tolfenamic Acid, periplasmatic | Tolfenamic Acid [cytosol] => Tolfenamic Acid [periplasm] | several | - | - | -
TLF_Atex: Tolfenamic Acid diffusion extracellular to periplasm | Tolfenamic Acid [extracellular space] <=> Tolfenamic Acid [periplasm] | several | - | - | -
TLMS_GLCtex: Telmisartan Glucuronide diffusion extracellular to periplasm | Telmisartan Glucuronide [extracellular space] <=> Telmisartan Glucuronide [periplasm] | several | - | - | -
TLMS_GLCt2pp: Glucuronate transport in via proton symport Telmisartan Glucuronide, periplasmatic | H+ [periplasm] + Telmisartan Glucuronide [periplasm] => H+ [cytosol] + Telmisartan Glucuronide [cytosol] | several | - | - | -
TLMStepp: beta-glucuronidase reaction product export Telmisartan, periplasmatic | Telmisartan [cytosol] => Telmisartan [periplasm] | several | - | - | -
TLMStex: Telmisartan diffusion extracellular to periplasm | Telmisartan [extracellular space] <=> Telmisartan [periplasm] | several | - | - | -
TMACMPtepp: beta-glucuronidase reaction product export thiomethyl-conjugate-acetaminophen, periplasmatic | thiomethyl-conjugate-acetaminophen [cytosol] => thiomethyl-conjugate-acetaminophen [periplasm] | several | - | - | -
TMACMPtex: thiomethyl-conjugate-acetaminophen diffusion extracellular to periplasm | thiomethyl-conjugate-acetaminophen [extracellular space] <=> thiomethyl-conjugate-acetaminophen [periplasm] | several | - | - | -
TOLCP_AC_GLCtex: Tolcapone N-Acetyl Amino Glucuronide diffusion extracellular to periplasm | Tolcapone N-Acetyl Amino Glucuronide [extracellular space] <=> Tolcapone N-Acetyl Amino Glucuronide [periplasm] | several | - | - | -
TOLCP_AC_GLCt2pp: Glucuronate transport in via proton symport Tolcapone N-Acetyl Amino Glucuronide, periplasmatic | H+ [periplasm] + Tolcapone N-Acetyl Amino Glucuronide [periplasm] => H+ [cytosol] + Tolcapone N-Acetyl Amino Glucuronide [cytosol] | several | - | - | -
TOLCP_ACtepp: beta-glucuronidase reaction product export Tolcapone N-Acetyl Amino Metabolite, periplasmatic | Tolcapone N-Acetyl Amino Metabolite [cytosol] => Tolcapone N-Acetyl Amino Metabolite [periplasm] | several | - | - | -
TOLCP_ACtex: Tolcapone N-Acetyl Amino Metabolite diffusion extracellular to periplasm | Tolcapone N-Acetyl Amino Metabolite [extracellular space] <=> Tolcapone N-Acetyl Amino Metabolite [periplasm] | several | - | - | -
TOLCP_AM_GLCtex: Tolcapone Amine Glucuronide diffusion extracellular to periplasm | Tolcapone Amine Glucuronide [extracellular space] <=> Tolcapone Amine Glucuronide [periplasm] | several | - | - | -
TOLCP_AM_GLCt2pp: Glucuronate transport in via proton symport Tolcapone Amine Glucuronide, periplasmatic | H+ [periplasm] + Tolcapone Amine Glucuronide [periplasm] => H+ [cytosol] + Tolcapone Amine Glucuronide [cytosol] | several | - | - | -
TOLCP_AMtepp: beta-glucuronidase reaction product export Tolcapone Amine Derivative, periplasmatic | Tolcapone Amine Derivative [cytosol] => Tolcapone Amine Derivative [periplasm] | several | - | - | -
TOLCP_AMtex: Tolcapone Amine Derivative diffusion extracellular to periplasm | Tolcapone Amine Derivative [extracellular space] <=> Tolcapone Amine Derivative [periplasm] | several | - | - | -
TOLCP_GLCtex: Tolcapone 3-Beta-D-Glucuronide diffusion extracellular to periplasm | Tolcapone 3-Beta-D-Glucuronide [extracellular space] <=> Tolcapone 3-Beta-D-Glucuronide [periplasm] | several | - | - | -
TOLCP_GLCt2pp: Glucuronate transport in via proton symport Tolcapone 3-Beta-D-Glucuronide, periplasmatic | H+ [periplasm] + Tolcapone 3-Beta-D-Glucuronide [periplasm] => H+ [cytosol] + Tolcapone 3-Beta-D-Glucuronide [cytosol] | several | - | - | -
TOLCPtepp: beta-glucuronidase reaction product export Tolcapone?Ñ?è, periplasmatic | Tolcapone [cytosol] => Tolcapone [periplasm] | several | - | - | -
TOLCPtex: Tolcapone?Ñ?è diffusion extracellular to periplasm | Tolcapone [extracellular space] <=> Tolcapone [periplasm] | several | - | - | -
TPNOHtepp: beta-glucuronidase reaction product export Tempol Hydroxylamine, periplasmatic | Tempol Hydroxylamine [cytosol] => Tempol Hydroxylamine [periplasm] | several | - | - | -
TPNOHtex: Tempol Hydroxylamine diffusion extracellular to periplasm | Tempol Hydroxylamine [extracellular space] <=> Tempol Hydroxylamine [periplasm] | several | - | - | -
TPNO_1GLC_4Gtex: Tempol 1-O-Glucuronide And 4-O-Glucoside diffusion extracellular to periplasm | Tempol 1-O-Glucuronide And 4-O-Glucoside [extracellular space] <=> Tempol 1-O-Glucuronide And 4-O-Glucoside [periplasm] | several | - | - | -
TPNO_1GLC_4Gt2pp: Glucuronate transport in via proton symport Tempol 1-O-Glucuronide And 4-O-Glucoside, periplasmatic | H+ [periplasm] + Tempol 1-O-Glucuronide And 4-O-Glucoside [periplasm] => H+ [cytosol] + Tempol 1-O-Glucuronide And 4-O-Glucoside [cytosol] | several | - | - | -
TPNO_4GLCtex: Tempol 4-O-Glucuronide diffusion extracellular to periplasm | Tempol 4-O-Glucuronide [extracellular space] <=> Tempol 4-O-Glucuronide [periplasm] | several | - | - | -
TPNO_4GLCt2pp: Glucuronate transport in via proton symport Tempol 4-O-Glucuronide, periplasmatic | H+ [periplasm] + Tempol 4-O-Glucuronide [periplasm] => H+ [cytosol] + Tempol 4-O-Glucuronide [cytosol] | several | - | - | -
TPNO_4Gtepp: beta-glucuronidase reaction product export Tempol 4-O-Glucoside, periplasmatic | Tempol 4-O-Glucoside [cytosol] => Tempol 4-O-Glucoside [periplasm] | several | - | - | -
TPNO_4Gtex: Tempol 4-O-Glucoside diffusion extracellular to periplasm | Tempol 4-O-Glucoside [extracellular space] <=> Tempol 4-O-Glucoside [periplasm] | several | - | - | -
TREtex: Trehalose diffusion extracellular to periplasm | Trehalose [extracellular space] <=> Trehalose [periplasm] | several | - | - | -
TREabcpp: trehalose  transport via ABC system, periplasmatic | ATP [cytosol] + H2O [cytosol] + Trehalose [periplasm] => ADP [cytosol] + H+ [cytosol] + phosphate [cytosol] + Trehalose [cytosol] | several | - | - | -
TRP_Ltex: L-tryptophan diffusion extracellular to periplasm | L-tryptophan [extracellular space] <=> L-tryptophan [periplasm] | several | - | - | -
TSACMGLUCtex: thiomethyl-sulphoxide-acetaminophen-glucuronide diffusion extracellular to periplasm | thiomethyl-sulphoxide-acetaminophen-glucuronide [extracellular space] <=> thiomethyl-sulphoxide-acetaminophen-glucuronide [periplasm] | several | - | - | -
TSACMGLUCt2pp: Glucuronate transport in via proton symport thiomethyl-sulphoxide-acetaminophen-glucuronide, periplasmatic | H+ [periplasm] + thiomethyl-sulphoxide-acetaminophen-glucuronide [periplasm] => H+ [cytosol] + thiomethyl-sulphoxide-acetaminophen-glucuronide [cytosol] | several | - | - | -
TYR_Ltex: L-tyrosine diffusion extracellular to periplasm | L-tyrosine [extracellular space] <=> L-tyrosine [periplasm] | several | - | - | -
URAtex: uracil diffusion extracellular to periplasm | uracil [extracellular space] <=> uracil [periplasm] | several | - | - | -
URAt2pp: uracil transport in via proton symport, periplasmatic | H+ [periplasm] + uracil [periplasm] => H+ [cytosol] + uracil [cytosol] | several | - | - | -
UREAtex: Urea diffusion extracellular to periplasm | Urea [extracellular space] <=> Urea [periplasm] | several | - | - | -
URItex: Uridine diffusion extracellular to periplasm | Uridine [extracellular space] <=> Uridine [periplasm] | several | - | - | -
URIt2rpp: Uridine Transport in via Proton Symport Reversible, periplasmatic | H+ [periplasm] + Uridine [periplasm] <=> H+ [cytosol] + Uridine [cytosol] | several | - | - | -
VAL_Ltex: L-valine diffusion extracellular to periplasm | L-valine [extracellular space] <=> L-valine [periplasm] | several | - | - | -
VALt2rpp: L-valine reversible transport via proton symport, periplasmatic | H+ [periplasm] + L-valine [periplasm] <=> H+ [cytosol] + L-valine [cytosol] | several | - | - | -
XANtex: Xanthine diffusion extracellular to periplasm | Xanthine [extracellular space] <=> Xanthine [periplasm] | several | - | - | -
XANt2pp: xanthine transport in via proton symport, periplasmatic | H+ [periplasm] + Xanthine [periplasm] => H+ [cytosol] + Xanthine [cytosol] | several | - | - | -
XYLANtex: Oat spelt xylan, MW 79200 (DOI: 10.1002/masy.200551405) = 528 xyl_D diffusion extracellular to periplasm | Oat spelt xylan [extracellular space] <=> Oat spelt xylan [periplasm] | several | - | - | -
XYL_Dtex: aldehydo-D-xylose diffusion extracellular to periplasm | aldehydo-D-xylose [extracellular space] <=> aldehydo-D-xylose [periplasm] | several | - | - | -
XYLabcpp: D-xylose transport via ABC system, periplasmatic | ATP [cytosol] + H2O [cytosol] + aldehydo-D-xylose [periplasm] => ADP [cytosol] + H+ [cytosol] + phosphate [cytosol] + aldehydo-D-xylose [cytosol] | several | - | - | -
XYLtpp: D-Xylose Reversible Transport, periplasmatic | aldehydo-D-xylose [periplasm] <=> aldehydo-D-xylose [cytosol] | several | - | - | -